# Cardiolipin Biosynthesis CL(12:0/i-13:0/22:0/a-25:0) (SMP0193289)

Organism: Homo sapiens
Category: Metabolite Pathway / Metabolic

## Summary
Cardiolipin (CL) is an important component of the inner mitochondrial membrane where it constitutes about 20% of the total lipid composition. It is essential for the optimal function of numerous enzymes that are involved in mitochondrial energy metabolism (Wikipedia). Cardiolipin biosynthesis occurs mainly in the mitochondria, but there also exists an alternative synthesis route for CDP-diacylglycerol that takes place in the endoplasmic reticulum. This second route may supplement this pathway. All membrane-localized enzymes are coloured dark green in the image. First, dihydroxyacetone phosphate (or glycerone phosphate) from glycolysis is used by the cytosolic enzyme glycerol-3-phosphate dehydrogenase [NAD(+)] to synthesize sn-glycerol 3-phosphate. Second, the mitochondrial outer membrane enzyme glycerol-3-phosphate acyltransferase esterifies an acyl-group to the sn-1 position of sn-glycerol 3-phosphate to form 1-acyl-sn-glycerol 3-phosphate (lysophosphatidic acid or LPA). Third, the enzyme 1-acyl-sn-glycerol-3-phosphate acyltransferase converts LPA into phosphatidic acid (PA or 1,2-diacyl-sn-glycerol 3-phosphate) by esterifying an acyl-group to the sn-2 position of the glycerol backbone. PA is then transferred to the inner mitochondrial membrane to continue cardiolipin synthesis. Fourth, magnesium-dependent phosphatidate cytidylyltransferase catalyzes the conversion of PA into CDP-diacylglycerol. Fifth, CDP-diacylglycerol--glycerol-3-phosphate 3-phosphatidyltransferase synthesizes phosphatidylglycerophosphate (PGP). Sixth, phosphatidylglycerophosphatase and protein-tyrosine phosphatase dephosphorylates PGP to form phosphatidylglycerol (PG). Last, cardiolipin synthase catalyzes the synthesis of cardiolipin by transferring a phosphatidyl group from a second CDP-diacylglycerol to PG. It requires a divalent metal cation cofactor.

## Reactions among these elements
1. Dihydroxyacetone phosphate + NADH => Glycerol 3-phosphate + NAD; catalyst: Glycerol-3-phosphate dehydrogenase [NAD(+)], cytoplasmic (GPD1)
2. Lauroyl-CoA + Glycerol 3-phosphate => Coenzyme A + LysoPA(12:0/0:0); catalyst: Glycerol-3-phosphate acyltransferase (GPAM), glycerol-3-phosphate acyltransferase

## Proteins
Glycerol-3-phosphate dehydrogenase [NAD(+)], cytoplasmic (GPD1, P21695); 1-Acyl-sn-glycerol-3-phosphate acyltransferase epsilon (AGPAT5, Q9NUQ2); Phosphatidate cytidylyltransferase 2 (CDS2, O95674); CDP-diacylglycerol--glycerol-3-phosphate 3-phosphatidyltransferase, mitochondrial (PGS1, Q32NB8); Phosphatidylglycerophosphatase and protein-tyrosine phosphatase 1 (PTPMT1, Q8WUK0); Glycerol-3-phosphate acyltransferase

## Genes in the diagram
GPAM

## Metabolites
Coenzyme A; Cytidine monophosphate; Cytidine triphosphate; Dihydroxyacetone phosphate; Glycerol 3-phosphate; Hydrogen Ion; Isotridecanoyl-CoA; Lauroyl-CoA; LysoPA(12:0/0:0); NAD; NADH; PG(16:0/16:0); Phosphate; Pyrophosphate; Water

## References
PMID 16678169, PMID 21173190, PMID 22409430, PMID 18238778, PMID 16460752, PMID 24549054, PMID 7772607, PMID 14702039, PMID 17974005